Phycisphaera-mikurensis (paromita98/RECONSTRUCTION-OF-GENOME-SCALE-METABOLIC-MODEL): complex N-linked glycan biosynthesis (plants)
Organism: Phycisphaera mikurensis
4 reactions.

1. GDP-L-fucose:beta-D-galactosyl-N-acetyl-D-glucosaminyl-R 4-fucosyltransferase (rxn03132_c0), EC 2.4.1.65
   GDP-L-fucose + 1,3-beta-D-Galactosyl-N-acetyl-D-glucosaminyl-R <-> GDP + 1,3-beta-D-Galactosyl-(alpha-1,4-L-fucosyl)-N-acetyl-D-glucosaminyl- R  (cytosol)
   KEGG R04553; MetaNetX MNXR108962

2. UDPgalactose:N-acetyl-D-glucosaminyl-1,3-D-galactosyl-1,4-D-glucosylceramide beta-D-galactosyltransferase (rxn03162_c0), EC 2.4.1.86
   UDP-galactose + Ceramidetrihexoside <-> UDP + Lc4Cer  (cytosol)
   KEGG R04610, R06006; MetaNetX MNXR96168

3. UDP-N-acetyl-D-glucosamine:glycoprotein (N-acetyl-D-glucosamine to alpha-D-mannosyl-1,6-(R1)-beta-D-mannosyl-R2) beta-1,2-N-acetyl-D-glucosaminyltransferase (rxn03178_c0), EC 2.4.1.143
   UDP-N-acetylglucosamine + alpha-D-Mannosyl-1,6-(N-acetyl-beta-D-glucosaminyl-1,2-alpha-D- mannosyl-1,3)-beta-D-mannosyl-R <-> UDP + N-Acetyl-beta-D-glucosaminyl-1,2-alpha-D-mannosyl-1,6-(N-acetyl- beta-D-glucosaminyl-1,2-alpha-D-mannosyl-1,3)-beta-D-mannosyl-R  (cytosol)
   KEGG R04653; MetaNetX MNXR109026

4. UDP-N-acetyl-D-glucosamine:6-(alpha-D-mannosyl)-beta-D-mannosyl-glycoprotein 2-beta-N-acetyl-D-glucosaminyltransferase (rxn07222_c0), EC 2.4.1.143
   UDP-N-acetylglucosamine + 6-(alpha-D-Mannosyl)-beta-D-mannosyl-R <-> UDP + 6-(2-[N-Acetyl-beta-D-glucosaminyl]-alpha-D-mannosyl)-beta-D- mannosyl-R  (cytosol)
   KEGG R07258; MetaNetX MNXR110941